Phenylalanine metabolism - Enterobacter lignolyticus G5
KEGG pathway kle00360
Organism: Enterobacter lignolyticus G5 (Prokaryotes > Bacteria > Enterobacteria > Pluralibacter)
Projected from a reference pathway through KEGG orthologs, so not all of it need apply to this organism.
Class: Metabolism > Amino acid metabolism

## Phenylacetate degradation, phenylaxetate => acetyl-CoA/succinyl-CoA (module M00878, complete in this genome)
(1) Phenylacetic acid => Phenylacetyl-CoA. ATP + Phenylacetic acid + CoA <=> AMP + Diphosphate + Phenylacetyl-CoA (R02539, EC 6.2.1.30). Catalysed by phenylacetate-CoA ligase: AO703_10175.
(2) Phenylacetyl-CoA => 2-(1,2-Epoxy-1,2-dihydrophenyl)acetyl-CoA. Phenylacetyl-CoA + Oxygen + NADPH + H+ <=> 2-(1,2-Epoxy-1,2-dihydrophenyl)acetyl-CoA + H2O + NADP+ (R09838, EC 1.14.13.149). Catalysed by ring-1,2-phenylacetyl-CoA epoxidase subunit PaaA: paaA (AO703_10125); ring-1,2-phenylacetyl-CoA epoxidase subunit PaaB: paaB (AO703_10130); ring-1,2-phenylacetyl-CoA epoxidase subunit PaaC: AO703_10135; ring-1,2-phenylacetyl-CoA epoxidase subunit PaaD: AO703_10140; ring-1,2-phenylacetyl-CoA epoxidase subunit PaaE: AO703_10145.
(3) 2-(1,2-Epoxy-1,2-dihydrophenyl)acetyl-CoA <=> 2-Oxepin-2(3H)-ylideneacetyl-CoA (R09837, EC 5.3.3.18). Catalysed by 2-(1,2-epoxy-1,2-dihydrophenyl)acetyl-CoA isomerase: AO703_10155.
(4) 2-Oxepin-2(3H)-ylideneacetyl-CoA => 3-Oxo-5,6-dehydrosuberyl-CoA semialdehyde. 2-Oxepin-2(3H)-ylideneacetyl-CoA + H2O <=> 3-Oxo-5,6-dehydrosuberyl-CoA semialdehyde (R09836, EC 3.3.2.12). Catalysed by oxepin-CoA hydrolase / 3-oxo-5,6-dehydrosuberyl-CoA semialdehyde dehydrogenase: AO703_10120.
(5) 3-Oxo-5,6-dehydrosuberyl-CoA semialdehyde => 3-Oxo-5,6-dehydrosuberyl-CoA. 3-Oxo-5,6-dehydrosuberyl-CoA semialdehyde + NADP+ + H2O <=> 3-Oxo-5,6-dehydrosuberyl-CoA + NADPH + H+ (R09820, EC 1.2.1.91). Catalysed by oxepin-CoA hydrolase / 3-oxo-5,6-dehydrosuberyl-CoA semialdehyde dehydrogenase: AO703_10120.
(6) 3-Oxo-5,6-dehydrosuberyl-CoA => 5-Carboxy-2-pentenoyl-CoA. 3-Oxo-5,6-dehydrosuberyl-CoA + CoA <=> 5-Carboxy-2-pentenoyl-CoA + Acetyl-CoA (R09839, EC 2.3.1.223). Catalysed by 3-oxo-5,6-didehydrosuberyl-CoA/3-oxoadipyl-CoA thiolase: AO703_10170; 2-(1,2-epoxy-1,2-dihydrophenyl)acetyl-CoA isomerase: AO703_10155.
(7) 5-Carboxy-2-pentenoyl-CoA => (3S)-3-Hydroxyadipyl-CoA. 5-Carboxy-2-pentenoyl-CoA + H2O <=> (3S)-3-Hydroxyadipyl-CoA (R06942, EC 4.2.1.17). Catalysed by enoyl-CoA hydratase: AO703_10150.
(8) (3S)-3-Hydroxyadipyl-CoA => 3-Oxoadipyl-CoA. (3S)-3-Hydroxyadipyl-CoA + NAD+ <=> 3-Oxoadipyl-CoA + NADH + H+ (R06941, EC 1.1.1.157). Catalysed by 3-hydroxybutyryl-CoA dehydrogenase: AO703_10160.
(9) 3-Oxoadipyl-CoA => Succinyl-CoA. Succinyl-CoA + Acetyl-CoA <=> CoA + 3-Oxoadipyl-CoA (R00829, EC 2.3.1.174). Catalysed by 3-oxo-5,6-didehydrosuberyl-CoA/3-oxoadipyl-CoA thiolase: AO703_10170.

## Further reactions
Phenylacetyl-CoA => Phenylacetic acid. Phenylacetyl-CoA + H2O <=> Phenylacetic acid + CoA (R09840, EC 3.1.2.-). Catalysed by acyl-CoA thioesterase: AO703_10165.
Phenylpyruvate <=> L-Phenylalanine. L-Phenylalanine + 2-Oxoglutarate <=> Phenylpyruvate + L-Glutamate (R00694, EC 2.6.1.1, 2.6.1.57, 2.6.1.9). Catalysed by aspartate aminotransferase: AO703_07890; histidinol-phosphate aminotransferase: AO703_13610; aromatic-amino-acid transaminase: AO703_01380.
D-Phenylalanine => Phenylpyruvate. D-Phenylalanine + H2O + Quinone <=> Phenylpyruvate + Ammonia + Hydroquinone (R01374, EC 1.4.5.1). Catalysed by D-amino-acid dehydrogenase: AO703_12190.
Phenylacetaldehyde <=> Phenylacetic acid. Phenylacetaldehyde + NAD+ + H2O <=> Phenylacetic acid + NADH + H+ (R02536, EC 1.2.1.39). Catalysed by phenylacetaldehyde dehydrogenase: AO703_10105.
L-Phenylalanine => N-Acetyl-L-phenylalanine. Acetyl-CoA + L-Phenylalanine <=> CoA + N-Acetyl-L-phenylalanine (R00693, EC 2.3.1.53). Catalysed by L-phenylalanine/L-methionine N-acetyltransferase: AO703_19915.
L-Phenylalanine => 2-Phenylacetamide. L-Phenylalanine + Oxygen <=> 2-Phenylacetamide + CO2 (R00698, EC 1.11.1.21). Catalysed by catalase-peroxidase: AO703_00330.
Phenethylamine <=> Phenylacetaldehyde. Phenethylamine + Oxygen + H2O <=> Phenylacetaldehyde + Ammonia + Hydrogen peroxide (R02613, EC 1.4.3.21). Catalysed by primary-amine oxidase: tynA (AO703_10115).

## Compounds on the reference map, across all species
Pyruvate; Acetyl-CoA; Succinate; L-Phenylalanine; L-Tyrosine; Acetaldehyde; Succinyl-CoA; Fumarate; Phenylpyruvate; trans-Cinnamate; Benzoyl-CoA; Phenylacetyl-CoA; 2-Hydroxy-2,4-pentadienoate; Phenylacetaldehyde; 4-Hydroxyphenylacetate; 3-(2-Hydroxyphenyl)propanoate; trans-2-Hydroxycinnamate; alpha-Oxo-benzeneacetic acid; 3-Oxoadipyl-CoA; D-Phenylalanine; 2-Phenylacetamide; 2-Hydroxy-3-phenylpropenoate; N-Acetyl-L-phenylalanine; 4-Hydroxy-2-oxopentanoate; 3-(2,3-Dihydroxyphenyl)propanoate; Phenylacetylglutamine; 2-Hydroxy-6-oxonona-2,4-diene-1,9-dioate; Phenethylamine; 3-Hydroxyphenylacetate; Phenylacetylglycine; Phenyllactate; Phenylpropanoate; 2-Hydroxyphenylacetate; Phenylethyl alcohol; 2,6-Dihydroxyphenylacetate; Phenylacetic acid; 3-(3-Hydroxyphenyl)propanoic acid; cis-3-(Carboxy-ethyl)-3,5-cyclo-hexadiene-1,2-diol; trans-3-Hydroxycinnamate; cis-3-(3-Carboxyethenyl)-3,5-cyclohexadiene-1,2-diol; trans-2,3-Dihydroxycinnamate; 2-Hydroxy-6-ketononatrienedioate; 5-Carboxy-2-pentenoyl-CoA; (3S)-3-Hydroxyadipyl-CoA; Phenylglyoxylyl-CoA; 3-Oxo-5,6-dehydrosuberyl-CoA; 3-Oxo-5,6-dehydrosuberyl-CoA semialdehyde; 2-Oxepin-2(3H)-ylideneacetyl-CoA; 2-(1,2-Epoxy-1,2-dihydrophenyl)acetyl-CoA

## Modules complete in this genome
Phenylacetate degradation, phenylaxetate => acetyl-CoA/succinyl-CoA (M00878)

## Related pathways
Glycolysis / Gluconeogenesis; Citrate cycle (TCA cycle); Tyrosine metabolism; Benzoate degradation; Phenylalanine, tyrosine and tryptophan biosynthesis
